# Cardiolipin Biosynthesis CL(i-12:0/i-12:0/15:0/21:0) (SMP0553816)

Organism: Bos taurus
Category: Metabolite Pathway / Metabolic
Propagated by homology from SMP0375869

## Description
Cardiolipin (CL) is an important component of the inner mitochondrial membrane where it constitutes about 20% of the total lipid composition. It is essential for the optimal function of numerous enzymes that are involved in mitochondrial energy metabolism (Wikipedia). Cardiolipin biosynthesis occurs mainly in the mitochondria, but there also exists an alternative synthesis route for CDP-diacylglycerol that takes place in the endoplasmic reticulum. This second route may supplement this pathway. All membrane-localized enzymes are coloured dark green in the image. First, dihydroxyacetone phosphate (or glycerone phosphate) from glycolysis is used by the cytosolic enzyme glycerol-3-phosphate dehydrogenase [NAD(+)] to synthesize sn-glycerol 3-phosphate. Second, the mitochondrial outer membrane enzyme glycerol-3-phosphate acyltransferase esterifies an acyl-group to the sn-1 position of sn-glycerol 3-phosphate to form 1-acyl-sn-glycerol 3-phosphate (lysophosphatidic acid or LPA). Third, the enzyme 1-acyl-sn-glycerol-3-phosphate acyltransferase converts LPA into phosphatidic acid (PA or 1,2-diacyl-sn-glycerol 3-phosphate) by esterifying an acyl-group to the sn-2 position of the glycerol backbone. PA is then transferred to the inner mitochondrial membrane to continue cardiolipin synthesis. Fourth, magnesium-dependent phosphatidate cytidylyltransferase catalyzes the conversion of PA into CDP-diacylglycerol. Fifth, CDP-diacylglycerol--glycerol-3-phosphate 3-phosphatidyltransferase synthesizes phosphatidylglycerophosphate (PGP). Sixth, phosphatidylglycerophosphatase and protein-tyrosine phosphatase dephosphorylates PGP to form phosphatidylglycerol (PG). Last, cardiolipin synthase catalyzes the synthesis of cardiolipin by transferring a phosphatidyl group from a second CDP-diacylglycerol to PG. It requires a divalent metal cation cofactor.

## Reactions among these elements
1. Dihydroxyacetone phosphate + NADH => Glycerol 3-phosphate + NAD; catalyst: Glycerol-3-phosphate dehydrogenase [NAD(+)], cytoplasmic (GPD1)
2. Isododecanoyl-CoA + Glycerol 3-phosphate => Coenzyme A + LysoPA(i-12:0/0:0); catalyst: Glycerol-3-phosphate acyltransferase
3. LysoPA(i-12:0/0:0) + Isododecanoyl-CoA => PA(i-12:0/i-12:0) + Coenzyme A; catalyst: 1-Acyl-sn-glycerol-3-phosphate acyltransferase epsilon
4. Cytidine triphosphate + PA(i-12:0/i-12:0) => Pyrophosphate + CDP-DG(i-12:0/i-12:0); catalyst: Phosphatidate cytidylyltransferase 2
5. CDP-DG(i-12:0/i-12:0) + Glycerol 3-phosphate => PGP(i-12:0/i-12:0) + Cytidine monophosphate; catalyst: CDP-diacylglycerol--glycerol-3-phosphate 3-phosphatidyltransferase, mitochondrial

## Proteins
Glycerol-3-phosphate dehydrogenase [NAD(+)], cytoplasmic (GPD1, Q5EA88); Glycerol-3-phosphate dehydrogenase [NAD(+)], cytoplasmic (GPD1, Q2HJE6); Phosphatidate cytidylyltransferase 2 (CDS2, A0JNC1); CDP-diacylglycerol--glycerol-3-phosphate 3-phosphatidyltransferase, mitochondrial (PGS1, Q2KJ28); Glycerol-3-phosphate acyltransferase; 1-Acyl-sn-glycerol-3-phosphate acyltransferase epsilon; Phosphatidylglycerophosphatase and protein-tyrosine phosphatase 1; Cardiolipin synthase

## Genes in the diagram
GPAM, AGPAT4, PTPMT1, CRLS1

## Metabolites
CDP-DG(i-12:0/i-12:0); Coenzyme A; Cytidine monophosphate; Cytidine triphosphate; Dihydroxyacetone phosphate; Glycerol 3-phosphate; Hydrogen Ion; Isododecanoyl-CoA; LysoPA(i-12:0/0:0); NAD; NADH; PA(i-12:0/i-12:0); PG(16:0/16:0); PGP(i-12:0/i-12:0); Phosphate; Pyrophosphate; Water

## References
PMID 16305752, PMID 16276094, PMID 19393038